One subsystem of model_modified (SysBioChalmers/EnzymeConstrained_humanModels), a genome-scale metabolic model of Homo sapiens: 62 reactions and 20 genes.

reaction | equation | compartment | EC | gene rule | PMID
HMR_3925 | dihydrobiopterin + H+ + NADH <-> NAD+ + tetrahydrobiopterin | cytosol | 1.5.1.34 | QDPR | 7317032
HMR_4654 | folate + NADH <-> dihydrofolate + NAD+ | cytosol | 1.5.1.3 | DHFR2 or DHFR | 15153070, 1631094, 6882460
HMR_4332 | dihydrofolate + H+ + NADH <-> NAD+ + THF | cytosol | 1.5.1.3 | DHFR2 or DHFR | 15153070, 1631094, 6882460
HMR_4333 | dihydrofolate + H+ + NADPH <-> NADP+ + THF | cytosol | 1.5.1.3 | DHFR2 or DHFR | 15153070, 16171773, 1631094, 6882460, 962851
HMR_4338 | ATP + formate + THF -> 10-formyl-THF + ADP + Pi | cytosol | 3.5.4.9, 6.3.4.3 | MTHFD1 | 12024029, 16171773, 3053686
HMR_4503 | 10-formyl-THF + H+ <-> 5,10-methenyl-THF + H2O | cytosol | 3.5.4.9 | MTHFD1 | 12937168, 16171773, 3053686
HMR_4442 | 5,10-methenyl-THF + NADPH <-> 5,10-methylene-THF + NADP+ | cytosol | 1.5.1.5 | MTHFD1 | 12937168, 14597174, 15033905, 16171773, 23838, 3053686, 8218174
HMR_4446 | 5,10-methylene-THF + 2 H+ + NADPH -> 5-methyl-THF + NADP+ | cytosol | 1.5.1.20 | MTHFR | 7920641
HMR_4448 | 5,10-methylene-THF + 2 H+ + NADH -> 5-methyl-THF + NAD+ | cytosol | 1.5.1.20 | MTHFR | 1119805, 2383427
HMR_8144 | 5,10-methenyl-THF + NADH <-> 5,10-methylene-THF + NAD+ | cytosol | 1.5.1.5 | MTHFD1 | -
HMR_7908 | 10-formyl-THF + 4 ATP + 4 glutamate -> 10-formyl-THF-glu(5) + 4 ADP + 4 H+ + 4 Pi | cytosol | 6.3.2.17 | FPGS | -
HMR_7910 | 10-formyl-THF-glu(5) + ATP + glutamate -> 10-formyl-THF-glu(6) + ADP + H+ + Pi | cytosol | 6.3.2.17 | FPGS | -
HMR_7912 | 10-formyl-THF-glu(6) + ATP + glutamate -> 10-formyl-THF-glu(7) + ADP + H+ + Pi | cytosol | 6.3.2.17 | FPGS | -
HMR_4336 | 10-formyl-THF + H2O + NADP+ -> CO2 + H+ + NADPH + THF | cytosol | 1.5.1.6 | ALDH1L2 | 10204077, 12065246, 2733692, 3196754
HMR_8108 | 4 ATP + 4 glutamate + THF -> 4 ADP + 4 H+ + pentaglutamyl-folate(THF) + 4 Pi | cytosol | 6.3.2.17 | FPGS | -
HMR_8109 | ATP + glutamate + pentaglutamyl-folate(THF) -> ADP + H+ + hexaglutamyl-folate(THF) + Pi | cytosol | 6.3.2.17 | FPGS | -
HMR_8110 | ATP + glutamate + hexaglutamyl-folate(THF) -> ADP + H+ + heptaglutamyl-folate(THF) + Pi | cytosol | 6.3.2.17 | FPGS | -
HMR_4655 | folate + NADPH <-> dihydrofolate + NADP+ | cytosol | 1.5.1.3 | DHFR2 or DHFR | 15153070, 16171773, 1631094, 4396284, 6882460, 962851
HMR_8105 | 4 ATP + dihydrofolate + 4 glutamate -> 4 ADP + 4 H+ + pentaglutamyl-folate(DHF) + 4 Pi | cytosol | 6.3.2.17 | FPGS | -
HMR_8106 | ATP + glutamate + pentaglutamyl-folate(DHF) -> ADP + H+ + hexaglutamyl-folate(DHF) + Pi | cytosol | 6.3.2.17 | FPGS | -
HMR_8107 | ATP + glutamate + hexaglutamyl-folate(DHF) -> ADP + H+ + heptaglutamyl-folate(DHF) + Pi | cytosol | 6.3.2.17 | FPGS | -
HMR_4656 | folate + NADPH -> dihydrofolate + NADP+ | mitochondria | 1.5.1.3 | DHFR2 or DHFR | 15153070, 16171773, 1631094, 4396284, 6882460, 962851
HMR_4335 | dihydrofolate + H+ + NADPH <-> NADP+ + THF | mitochondria | 1.5.1.3 | DHFR2 or DHFR | 15153070, 16171773, 1631094, 6882460, 962851
HMR_3923 | glycine + NAD+ + THF -> 5,10-methylene-THF + CO2 + H+ + NADH + NH3 | mitochondria | 1.8.1.4, 2.1.2.10 | DLD and GCSH and AMT and GLDC | 7916605
HMR_4440 | 5,10-methenyl-THF + NADH <-> 5,10-methylene-THF + NAD+ | mitochondria | 1.5.1.15 | MTHFD2 or PRPF31 or MTHFD2L | 12024029, 1392622, 16171773, 3258307, 8218174
HMR_4444 | 5,10-methenyl-THF + NADPH <-> 5,10-methylene-THF + NADP+ | mitochondria | 1.5.1.5 | MTHFD2 or MTHFD1 or MTHFD1L | 12937168, 14597174, 15033905, 16171773, 23838, 3053686, 8218174
HMR_4340 | ATP + formate + THF -> 10-formyl-THF + ADP + Pi | mitochondria | 3.5.4.9, 6.3.4.3 | MTHFD2 or MTHFD1L or MTHFD2L | 12024029, 16171773, 3053686
HMR_4505 | 10-formyl-THF + H+ <-> 5,10-methenyl-THF + H2O | mitochondria | 3.5.4.9 | MTHFD2 or MTHFD1L or MTHFD2L | 12937168, 16171773, 3053686
HMR_4665 | 5,10-methenyl-THF + H2O -> 5-formyl-THF + H+ | mitochondria | 2.1.2.10 | DLD and GCSH and AMT and GLDC | 7916605
HMR_4666 | 5-formyl-THF + ATP -> 5,10-methenyl-THF + ADP + Pi | mitochondria | 6.3.3.2 | MTHFS | 12207015, 12764149, 8522195
HMR_7909 | 10-formyl-THF + 4 ATP + 4 glutamate -> 10-formyl-THF-glu(5) + 4 ADP + 4 H+ + 4 Pi | mitochondria | 6.3.2.17 | FPGS | -
HMR_7911 | 10-formyl-THF-glu(5) + ATP + glutamate -> 10-formyl-THF-glu(6) + ADP + H+ + Pi | mitochondria | 6.3.2.17 | FPGS | -
HMR_7913 | 10-formyl-THF-glu(6) + ATP + glutamate -> 10-formyl-THF-glu(7) + ADP + H+ + Pi | mitochondria | 6.3.2.17 | FPGS | -
HMR_8115 | 4 ATP + 4 glutamate + THF -> 4 ADP + 4 H+ + pentaglutamyl-folate(THF) + 4 Pi | mitochondria | 6.3.2.17 | FPGS | -
HMR_8116 | ATP + glutamate + pentaglutamyl-folate(THF) -> ADP + H+ + hexaglutamyl-folate(THF) + Pi | mitochondria | 6.3.2.17 | FPGS | -
HMR_8117 | ATP + glutamate + hexaglutamyl-folate(THF) -> ADP + H+ + heptaglutamyl-folate(THF) + Pi | mitochondria | 6.3.2.17 | FPGS | -
HMR_8112 | 4 ATP + dihydrofolate + 4 glutamate -> 4 ADP + 4 H+ + pentaglutamyl-folate(DHF) + 4 Pi | mitochondria | 6.3.2.17 | FPGS | -
HMR_8113 | ATP + glutamate + pentaglutamyl-folate(DHF) -> ADP + H+ + hexaglutamyl-folate(DHF) + Pi | mitochondria | 6.3.2.17 | FPGS | -
HMR_8114 | ATP + glutamate + hexaglutamyl-folate(DHF) -> ADP + H+ + heptaglutamyl-folate(DHF) + Pi | mitochondria | 6.3.2.17 | FPGS | -
HMR_7145 | GTP + H2O -> cPMP + PPi | cytosol | 4.1.99.18 | MOCS1 | -
HMR_7146 | cPMP + 2 PAPS -> molybdopterin + 2 PAP | cytosol | - | MOCS2 | -
HMR_7147 | ATP + H+ + molybdopterin -> adenylated molybdopterin + PPi | cytosol | 2.7.7.75 | GPHN | -
HMR_7922 | 10-formyl-THF-glu(7) + H2O -> 10-formyl-THF-glu(6) + glutamate | extracellular | 3.4.19.9 | GGH | -
HMR_7921 | 10-formyl-THF-glu(6) + H2O -> 10-formyl-THF-glu(5) + glutamate | extracellular | 3.4.19.9 | GGH | -
HMR_7920 | 10-formyl-THF-glu(5) + 4 H2O -> 10-formyl-THF + 4 glutamate | extracellular | 3.4.19.9 | GGH | -
HMR_7925 | 10-formyl-THF-glu(7) + H2O -> 10-formyl-THF-glu(6) + glutamate | lysosome | 3.4.19.9 | GGH | -
HMR_7919 | 10-formyl-THF-glu(6) + H2O -> 10-formyl-THF-glu(5) + glutamate | lysosome | 3.4.19.9 | GGH | -
HMR_7916 | 10-formyl-THF-glu(5) + 4 H2O -> 10-formyl-THF + 4 glutamate | lysosome | 3.4.19.9 | GGH | -
HMR_8139 | H2O + heptaglutamyl-folate(DHF) -> glutamate + hexaglutamyl-folate(DHF) | extracellular | 3.4.19.9 | GGH | -
HMR_8135 | H2O + hexaglutamyl-folate(DHF) -> glutamate + pentaglutamyl-folate(DHF) | extracellular | 3.4.19.9 | GGH | -
HMR_8129 | 4 H2O + pentaglutamyl-folate(DHF) -> dihydrofolate + 4 glutamate | extracellular | 3.4.19.9 | GGH | -
HMR_8140 | H2O + heptaglutamyl-folate(DHF) -> glutamate + hexaglutamyl-folate(DHF) | lysosome | 3.4.19.9 | GGH | -
HMR_8136 | H2O + hexaglutamyl-folate(DHF) -> glutamate + pentaglutamyl-folate(DHF) | lysosome | 3.4.19.9 | GGH | -
HMR_8130 | 4 H2O + pentaglutamyl-folate(DHF) -> dihydrofolate + 4 glutamate | lysosome | 3.4.19.9 | GGH | -
HMR_8141 | H2O + heptaglutamyl-folate(THF) -> glutamate + hexaglutamyl-folate(THF) | extracellular | 3.4.19.9 | GGH | -
HMR_8137 | H2O + hexaglutamyl-folate(THF) -> glutamate + pentaglutamyl-folate(THF) | extracellular | 3.4.19.9 | GGH | -
HMR_8132 | 4 H2O + pentaglutamyl-folate(THF) -> 4 glutamate + THF | extracellular | 3.4.19.9 | GGH | -
HMR_8142 | H2O + heptaglutamyl-folate(THF) -> glutamate + hexaglutamyl-folate(THF) | lysosome | 3.4.19.9 | GGH | -
HMR_8138 | H2O + hexaglutamyl-folate(THF) -> glutamate + pentaglutamyl-folate(THF) | lysosome | 3.4.19.9 | GGH | -
HMR_8133 | 4 H2O + pentaglutamyl-folate(THF) -> 4 glutamate + THF | lysosome | 3.4.19.9 | GGH | -
HMR_8143 | 5-formyl-THF + ATP -> 5,10-methenyl-THF + ADP + Pi | cytosol | 6.3.3.2 | MTHFS | -
HMR_8758 | formate + NAD+ -> CO2 + NADH | cytosol | 1.5.1.6 | ALDH1L2 | -

Genes: DLD, GCSH, AMT, GLDC, QDPR, DHFR2, DHFR, MTHFD1, MTHFD2, MTHFD1L, MTHFD2L, PRPF31, MTHFR, MTHFS, MOCS1, MOCS2, GPHN, FPGS, GGH, ALDH1L2

Subsystem: Folate metabolism